SRR9219953.asm1 (Gibbons-Lab/2021_microbiome_course_data): Glyoxylate and dicarboxylate metabolism
Organism: an organism or community that the file does not name
5 reactions and 11 genes.
The model file names no subsystems; reactions are grouped by the subsystem or pathway that their identifiers have in BiGG, VMH, KEGG or MetaCyc, so a group may be only a fragment of its pathway.

- 4 Hydroxy 2 oxoglutarate <=> Glyoxylate + Pyruvate in the cytosol. 2-dehydro-3-deoxy-phosphogluconate aldolase (EC 4.1.3.16, 4.1.3.42), encoded by k141_112_345 or k141_79_62. Rhea 18169, 18170; KEGG R00470; MetaNetX MNXR97219.
- Glyoxylate + H2O + NAD+ => 2 H+ + NADH + Oxalate in the cytosol. Glyoxylate oxidase, encoded by k141_48_172. MetaNetX MNXR100304.
- Glycolate + O2 => Glyoxylate + Hydrogen peroxide in the cytosol. Glycolate oxidase (EC 1.1.3.15), encoded by k141_63_40 or (k141_63_38 and k141_63_39) or (k141_63_38 and k141_63_39 and k141_63_40). Rhea 25311, 25312; KEGG R00475; MetaNetX MNXR100338.
- (R)-3-Hydroxybutyryl-CoA <=> Crotonoyl-CoA + H2O in the cytosol. (3R)-3-Hydroxybutanoyl-CoA hydro-lyase (EC 4.2.1.55), encoded by k141_18_117 or k141_18_162 or k141_18_163. MetaNetX MNXR94890.
- 2-Hydroxy-3-oxopropanoate + H+ + NADPH => (R)-Glycerate + NADP+ in the cytosol. Tartronate semialdehyde reductase (NADP), encoded by k141_26_8 or k141_47_141.